One subsystem of Path2Models BMID000000142028, a genome-scale metabolic model of Escherichia coli O157:H7 (strain TW14359 / EHEC): 3 reactions and 3 genes.
The model assigns no subsystems; reactions are grouped by the KEGG pathway of their KEGG reaction, so a group may be only a fragment of its pathway. Arrows are two-way because the pipeline did not curate directions.

1. L-Valine:2-oxoglutarate aminotransferase, EC 2.6.1.42, 2.6.1.6
   3-methyl-2-oxobutanoate + L-glutamate ⇌ L-valine zwitterion + 2-oxoglutarate  (intracellular)
   Genes: ECSP_4819 or ECSP_3164 or ECSP_4568
   KEGG R01214

2. L-Isoleucine:2-oxoglutarate aminotransferase, EC 2.6.1.42, 2.6.1.67
   2-oxoglutarate + L-isoleucine zwitterion ⇌ (S)-3-methyl-2-oxovalerate + L-glutamate  (intracellular)
   Genes: ECSP_4819
   KEGG R02199

3. L-Leucine:2-oxoglutarate aminotransferase, EC 2.6.1.42, 2.6.1.6, 2.6.1.67
   4-methyl-2-oxopentanoate + L-glutamate ⇌ L-leucine zwitterion + 2-oxoglutarate  (intracellular)
   Genes: ECSP_4819
   KEGG R01090

Subsystem: Glucosinolate biosynthesis